Phosphatidylcholine Biosynthesis PC(20:1(11Z)/22:4(7Z,10Z,13Z,16Z)) (SMP0070291, PW071307)

Organism: Mus musculus
Category: Metabolic

Description
Phosphatidylcholines (PC) are a class of phospholipids that incorporate a phosphocholine headgroup into a diacylglycerol backbone. They are the most abundant phospholipid in eukaryotic cell membranes and has both structural and signalling roles. In eukaryotes, there exist two phosphatidylcholine biosynthesis pathways: the Kennedy pathway and the methylation pathway. The Kennedy pathway begins with the direct phosphorylation of free choline into phosphocholine followed by conversion into CDP-choline and subsequently phosphatidylcholine. It is the major synthesis route in animals. The methylation pathway involves the 3 successive methylations of phosphatidylethanolamine to form phosphatidylcholine. The first reaction of the Kennedy pathway involves the cytosol-localized enzyme choline/ethanolamine kinase catalyzing the conversion of choline into phosphocholine. Second, choline-phosphate cytidylyltransferase, localized to the endoplasmic reticulum membrane, catalyzes the conversion of phosphocholine to CDP-choline. Last, choline/ethanolaminephosphotransferase catalyzes phosphatidylcholine biosynthesis from CDP-choline. It requires either magnesium or manganese ions as cofactors. A parallel Kennedy pathway forms phosphatidylethanolamine from ethanolamine - the only difference being a different enzyme, ethanolamine-phosphate cytidylyltransferase, catalyzing the second step. Phosphatidylethanolamine is also synthesized from phosphatidylserine in the mitochondrial membrane by phosphatidylserine decarboxylase. Phosphatidylethanolamine funnels into the methylation pathway in which phosphatidylethanolamine N-methyltransferase (PEMT) then catalyzes three sequential N-methylation steps to convert phosphatidylethanolamine to phosphatidylcholine. PEMT uses S-adenosyl-L-methionine as a methyl donor.

Proteins
Choline-phosphate cytidylyltransferase A (Pcyt1a, P49586); Ethanolamine-phosphate cytidylyltransferase (Pcyt2, Q922E4); Choline kinase alpha (Chka, O54804); Choline/ethanolaminephosphotransferase 1 (Cept1, Q8BGS7); Phosphatidylethanolamine N-methyltransferase (Pemt, Q61907); Phosphatidylserine decarboxylase proenzyme, mitochondrial (Pisd, Q8BSF4)

Metabolites
Adenosine diphosphate; Adenosine triphosphate; CDP-Choline; CDP-Ethanolamine; Carbon dioxide; Choline; Cytidine monophosphate; Cytidine triphosphate; DG(20:1(11Z)/22:4(7Z,10Z,13Z,16Z)/0:0); Ethanolamine; Hydrogen Ion; O-Phosphoethanolamine; PC(20:1(11Z)/22:4(7Z,10Z,13Z,16Z)); PE(20:1(11Z)/22:4(7Z,10Z,13Z,16Z)); PE-NMe(20:1(11Z)/22:4(7Z,10Z,13Z,16Z)); PE-NMe2(20:1(11Z)/22:4(7Z,10Z,13Z,16Z)); PS(20:1(11Z)/22:4(7Z,10Z,13Z,16Z)); Phosphorylcholine; Pyrophosphate; S-Adenosylhomocysteine; S-Adenosylmethionine

Steps
1. Ethanolamine + Adenosine triphosphate => Adenosine diphosphate + Hydrogen Ion + O-Phosphoethanolamine; catalysed by Choline kinase alpha (Chka); EC 2.7.1.82
2. Cytidine triphosphate + O-Phosphoethanolamine => CDP-Ethanolamine + Pyrophosphate; catalysed by Ethanolamine-phosphate cytidylyltransferase (Pcyt2); EC 2.7.7.14
3. CDP-Ethanolamine + DG(20:1(11Z)/22:4(7Z,10Z,13Z,16Z)/0:0) => Cytidine monophosphate + PE(20:1(11Z)/22:4(7Z,10Z,13Z,16Z)); catalysed by Choline/ethanolaminephosphotransferase 1 (Cept1)
4. Transport: PE(20:1(11Z)/22:4(7Z,10Z,13Z,16Z)) [Endoplasmic Reticulum Membrane] => PE(20:1(11Z)/22:4(7Z,10Z,13Z,16Z)) [Mitochondrial membrane]
5. Transport: PE(20:1(11Z)/22:4(7Z,10Z,13Z,16Z)) [Mitochondrial Inner Membrane] => PE(20:1(11Z)/22:4(7Z,10Z,13Z,16Z)) [Mitochondrial membrane]
6. PE(20:1(11Z)/22:4(7Z,10Z,13Z,16Z)) + S-Adenosylmethionine => S-Adenosylhomocysteine + PE-NMe(20:1(11Z)/22:4(7Z,10Z,13Z,16Z)); catalysed by Phosphatidylethanolamine N-methyltransferase (Pemt)
7. PE-NMe(20:1(11Z)/22:4(7Z,10Z,13Z,16Z)) + S-Adenosylmethionine => PE-NMe2(20:1(11Z)/22:4(7Z,10Z,13Z,16Z)) + S-Adenosylhomocysteine; catalysed by Phosphatidylethanolamine N-methyltransferase (Pemt); EC 2.1.1.71
8. PE-NMe2(20:1(11Z)/22:4(7Z,10Z,13Z,16Z)) + S-Adenosylmethionine => PC(20:1(11Z)/22:4(7Z,10Z,13Z,16Z)) + S-Adenosylhomocysteine; catalysed by Phosphatidylethanolamine N-methyltransferase (Pemt); EC 2.1.1.71
9. Transport: PC(20:1(11Z)/22:4(7Z,10Z,13Z,16Z)) [Endoplasmic Reticulum Membrane] => PC(20:1(11Z)/22:4(7Z,10Z,13Z,16Z)) [Mitochondrial membrane]
10. Choline + Adenosine triphosphate => Adenosine diphosphate + Phosphorylcholine; catalysed by Choline kinase alpha (Chka)
11. Cytidine triphosphate + Phosphorylcholine => CDP-Choline + Pyrophosphate; catalysed by Choline-phosphate cytidylyltransferase A (Pcyt1a); EC 2.7.7.15
12. CDP-Choline + DG(20:1(11Z)/22:4(7Z,10Z,13Z,16Z)/0:0) => Cytidine monophosphate + PC(20:1(11Z)/22:4(7Z,10Z,13Z,16Z)) + Hydrogen Ion; catalysed by Choline/ethanolaminephosphotransferase 1 (Cept1)
13. PS(20:1(11Z)/22:4(7Z,10Z,13Z,16Z)) => PE(20:1(11Z)/22:4(7Z,10Z,13Z,16Z)) + Carbon dioxide; catalysed by Phosphatidylserine decarboxylase proenzyme, mitochondrial (Pisd)